A KEGG organism pathway
Organism: Synechocystis sp. PCC 6803 GT-I (Prokaryotes > Bacteria > Cyanobacteriota > Synechocystis)
Derived from the reference map by orthology, which does not show that the pathway is active here.

Reaction sequence 1:
1) Ammonia => L-Glutamine. ATP + L-Glutamate + Ammonia <=> ADP + Orthophosphate + L-Glutamine (R00253, EC 6.3.1.2). Catalysed by glutamine synthetase: glnA (SYNGTI_0479), glnN (SYNGTI_1938).
2) L-Glutamine => Carbamoyl phosphate. 2 ATP + L-Glutamine + HCO3- + H2O <=> 2 ADP + Orthophosphate + L-Glutamate + Carbamoyl phosphate (R00575, EC 6.3.5.5). Catalysed by carbamoyl-phosphate synthase large subunit: slr1616 (SYNGTI_0334), carB (SYNGTI_2439); carbamoyl-phosphate synthase small subunit: carA (SYNGTI_2990).
3) Carbamoyl phosphate => L-Citrulline. Carbamoyl phosphate + L-Ornithine <=> Orthophosphate + L-Citrulline (R01398, EC 2.1.3.3). Catalysed by ornithine carbamoyltransferase: argF (SYNGTI_2883).
4) L-Citrulline => N-(L-Arginino)succinate. ATP + L-Citrulline + L-Aspartate <=> AMP + Diphosphate + N-(L-Arginino)succinate (R01954, EC 6.3.4.5). Catalysed by argininosuccinate synthase: argG (SYNGTI_3134).
5) N-(L-Arginino)succinate => L-Arginine. N-(L-Arginino)succinate <=> Fumarate + L-Arginine (R01086, EC 4.3.2.1). Catalysed by argininosuccinate lyase: argH (SYNGTI_0709).
6) L-Arginine => CO2 + Ammonia. L-Arginine + 2 H2O <=> L-Ornithine + CO2 + 2 Ammonia (R13308, EC 3.5.3.27). Catalysed by arginine dihydrolase / ornithine cyclodeaminase: sll1336 (SYNGTI_2936).

Reaction sequence 2:
1) L-Glutamate => N-Acetyl-L-glutamate. Acetyl-CoA + L-Glutamate <=> CoA + N-Acetyl-L-glutamate (R00259, EC 2.3.1.1). Catalysed by glutamate N-acetyltransferase / amino-acid N-acetyltransferase: argJ (SYNGTI_1633).
2) N-Acetyl-L-glutamate => N-Acetyl-L-glutamate 5-phosphate. ATP + N-Acetyl-L-glutamate <=> ADP + N-Acetyl-L-glutamate 5-phosphate (R02649, EC 2.7.2.8). Catalysed by acetylglutamate kinase: argB (SYNGTI_0782).
3) N-Acetyl-L-glutamate 5-phosphate => N-Acetyl-L-glutamate 5-semialdehyde. N-Acetyl-L-glutamate 5-semialdehyde + Orthophosphate + NADP+ <=> N-Acetyl-L-glutamate 5-phosphate + NADPH + H+ (R03443, EC 1.2.1.38). Catalysed by N-acetyl-gamma-glutamyl-phosphate reductase: argC (SYNGTI_2594).
4) N-Acetyl-L-glutamate 5-semialdehyde => N-Acetylornithine. N-Acetylornithine + 2-Oxoglutarate <=> N-Acetyl-L-glutamate 5-semialdehyde + L-Glutamate (R02283, EC 2.6.1.11). Catalysed by acetylornithine/N-succinyldiaminopimelate aminotransferase: argD (SYNGTI_0584).
5) N-Acetylornithine <=> L-Ornithine. N-Acetylornithine + L-Glutamate <=> L-Ornithine + N-Acetyl-L-glutamate (R02282, EC 2.3.1.35). Catalysed by glutamate N-acetyltransferase / amino-acid N-acetyltransferase: argJ.

Further reactions:
  Ammonia <=> Carbamoyl phosphate. ATP + Ammonia + HCO3- <=> ADP + Carbamoyl phosphate + H2O (R00150, EC 2.7.2.2). Catalysed by carbamate kinase: arcC (SYNGTI_3146).
  L-Glutamate <=> Ammonia. L-Glutamate + NADP+ + H2O <=> 2-Oxoglutarate + Ammonia + NADPH + H+ (R00248, EC 1.4.1.4). Catalysed by glutamate dehydrogenase (NADP+): gdhA (SYNGTI_2792).
  L-Glutamine => Ammonia. L-Glutamine + H2O <=> L-Glutamate + Ammonia (R00256, EC 3.5.1.2, 6.3.5.5). Catalysed by glutaminase: slr2079 (SYNGTI_1391); carbamoyl-phosphate synthase large subunit: slr1616, carB; carbamoyl-phosphate synthase small subunit: carA; phosphoribosylformylglycinamidine synthase subunit PurQ / glutaminase: purL (SYNGTI_2636).
  Urea => Ammonia + HCO3-. Urea + 2 H2O <=> HCO3- + 2 Ammonia (R13420, EC 3.5.1.5). Catalysed by urease subunit alpha: ureC (SYNGTI_0507); urease subunit beta: ureB (SYNGTI_1911); urease subunit gamma: ureA (SYNGTI_1274).
  2-Oxoglutarate => L-Glutamate. L-Aspartate + 2-Oxoglutarate <=> Oxaloacetate + L-Glutamate (R00355, EC 2.6.1.1). Catalysed by aspartate aminotransferase: aspC (SYNGTI_2296).

The pathway described above: Arginine biosynthesis - Synechocystis sp. PCC 6803 GT-I
KEGG pathway syt00220
Class: Metabolism > Amino acid metabolism

Modules complete in this genome:
  Ornithine biosynthesis, glutamate => ornithine (M00028)
  Arginine biosynthesis, ornithine => arginine (M00844)
  Ornithine-ammonia cycle (M00978)
